Path2Models BMID000000140284: Carbon fixation in photosynthetic organisms
Organism: Brevundimonas subvibrioides (strain ATCC 15264 / DSM 4735 / LMG 14903 / NBRC 16000 / CB 81)
20 reactions and 28 genes.
The model assigns no subsystems; reactions are grouped by the KEGG pathway of their KEGG reaction, so a group may be only a fragment of its pathway. Arrows are two-way because the pipeline did not curate directions.

reaction | equation | compartment | EC | gene rule | PMID
MNXR2184_i: D-fructose-1,6-bisphosphate D-glyceraldehyde-3-phosphate-lyase (glycerone-phosphate-forming) | D-fructofuranose 1,6-bisphosphate(4-) <-> D-glyceraldehyde 3-phosphate + glycerone phosphate | intracellular | 4.1.2.13 | Bresu_1281 or MetaCyc_GHJJ_1293_MONOMER | -
MNXR2549_i: D-glyceraldehyde-3-phosphate:NAD+ oxidoreductase (phosphorylating) | H(+) + NADH(2-) + 3-phosphonato-D-glyceroyl phosphate(4-) <-> D-glyceraldehyde 3-phosphate + NAD(+) + phosphate | intracellular | 1.2.1.12, 1.2.1.13, 1.2.1.59 | Bresu_1283 or MetaCyc_GHJJ_1295_MONOMER | -
MNXR5115_i: D-glyceraldehyde-3-phosphate aldose-ketose-isomerase | glycerone phosphate <-> D-glyceraldehyde 3-phosphate | intracellular | 5.3.1.1 | Bresu_2137 or MetaCyc_GHJJ_2168_MONOMER | -
MNXR56324_i: Sedoheptulose-7-phosphate:D-glyceraldehyde-3-phosphate glycolaldehyde transferase | sedoheptulose 7-phosphate(2-) + D-glyceraldehyde 3-phosphate <-> D-xylulose 5-phosphate(2-) + D-ribose 5-phosphate | intracellular | 2.2.1.1 | Bresu_1291 or MetaCyc_GHJJ_1303_MONOMER or MetaCyc_GHJJ_2014_MONOMER or MetaCyc_GHJJ_3387_MONOMER | -
MNXR55894_i: D-ribose-5-phosphate aldose-ketose-isomerase | D-ribulose 5-phosphate(2-) <-> D-ribose 5-phosphate | intracellular | 5.3.1.20, 5.3.1.6 | Bresu_1569 or MetaCyc_GHJJ_1585_MONOMER | -
MNXR4653_i: D-Ribulose-5-phosphate 3-epimerase | D-xylulose 5-phosphate(2-) <-> D-ribulose 5-phosphate(2-) | intracellular | 5.1.3.1 | Bresu_0282 or MetaCyc_GHJJ_284_MONOMER | -
MNXR35646_i: D-Fructose 6-phosphate:D-glyceraldehyde-3-phosphate glycolaldehyde transferase | D-xylulose 5-phosphate(2-) + D-erythrose 4-phosphate(2-) <-> D-glyceraldehyde 3-phosphate + beta-D-fructofuranose 6-phosphate(2-) | intracellular | 2.2.1.1 | Bresu_1291 or MetaCyc_GHJJ_1303_MONOMER or MetaCyc_GHJJ_2014_MONOMER or MetaCyc_GHJJ_3387_MONOMER | -
MNXR2550_i: D-glyceraldehyde-3-phosphate:NADP+ oxidoreductase (phosphorylating) | H(+) + 3-phosphonato-D-glyceroyl phosphate(4-) + NADPH <-> NADP(+) + D-glyceraldehyde 3-phosphate + phosphate | intracellular | 1.2.1.13, 1.2.1.59 | Bresu_1283 | -
MNXR3471_i: (S)-Malate:NADP+ oxidoreductase(oxaloacetate-decarboxylating) | CO(2) + pyruvate + NADPH <-> NADP(+) + (S)-malate | intracellular | 1.1.1.38, 1.1.1.39, 1.1.1.40, 4.1.1.3 | Bresu_0511 or MetaCyc_GHJJ_445_MONOMER | -
MNXR3464_i: (S)-malate:NAD+ oxidoreductase | H(+) + NADH(2-) + oxaloacetate <-> NAD(+) + (S)-malate | intracellular | 1.1.1.299, 1.1.1.37, 1.1.1.38 | Bresu_0442 | -
MNXR3470_i: (S)-malate:NAD+ oxidoreductase (decarboxylating) | NAD(+) + (S)-malate <-> NADH(2-) + CO(2) + pyruvate | intracellular | 1.1.1.38, 1.1.1.39, 1.1.1.40, 4.1.1.3 | Bresu_0511 or MetaCyc_GHJJ_445_MONOMER | -
MNXR4381_i: phosphate:oxaloacetate carboxy-lyase (adding phosphate;phosphoenolpyruvate-forming) | H(+) + oxaloacetate + phosphate <-> CO(2) + H2O + phosphoenolpyruvate | intracellular | 4.1.1.31 | Bresu_0589 or Bresu_1476 | -
MNXR4383_i: ATP:oxaloacetate carboxy-lyase (transphosphorylating;phosphoenolpyruvate-forming) | CO(2) + ADP + phosphoenolpyruvate <-> ATP + oxaloacetate | intracellular | 4.1.1.49 | Bresu_0589 or Bresu_1476 | -
MNXR32641_i: L-Aspartate:2-oxoglutarate aminotransferase | oxaloacetate + L-glutamate <-> 2-oxoglutarate + L-aspartate(1-) | intracellular | 2.6.1.1 | Bresu_2302 or MetaCyc_GHJJ_2335_MONOMER | -
MNXR32635_i: L-Alanine:2-oxoglutarate aminotransferase | pyruvate + L-glutamate <-> 2-oxoglutarate + L-alanine zwitterion | intracellular | 2.6.1.2 | Bresu_0170 or Bresu_2302 | -
MNXR3468_i: (S)-malate:NADP+ oxidoreductase | H(+) + oxaloacetate + NADPH <-> NADP(+) + (S)-malate | intracellular | 1.1.1.299, 1.1.1.82 | Bresu_0442 or MetaCyc_GHJJ_445_MONOMER | -
MNXR4389_i: ATP:pyruvate,phosphate phosphotransferase | pyruvate + ATP + phosphate <-> H(+) + diphosphate(3-) + AMP + phosphoenolpyruvate | intracellular | 2.7.9.1 | Bresu_2769 or MetaCyc_GHJJ_2817_MONOMER | -
MNXR39683_i: D-Fructose-1,6-bisphosphate 1-phosphohydrolase | H2O + D-fructofuranose 1,6-bisphosphate(4-) <-> beta-D-fructofuranose 6-phosphate(2-) + phosphate | intracellular | 3.1.3.11 | Bresu_1911 or MetaCyc_GHJJ_1937_MONOMER | -
MNXR2186_i: Sedoheptulose 1,7-bisphosphate D-glyceraldehyde-3-phosphate-lyase | D-erythrose 4-phosphate(2-) + glycerone phosphate <-> sedoheptulose 1,7-bisphosphate(4-) | intracellular | 4.1.2.-, 4.1.2.13 | Bresu_1281 | -
MNXR4189_i: ATP:3-phospho-D-glycerate 1-phosphotransferase | 3-phosphonato-D-glyceroyl phosphate(4-) + ADP <-> 3-phospho-D-glycerate + ATP | intracellular | 2.7.2.3 | Bresu_1282 or MetaCyc_GHJJ_1294_MONOMER | -

Genes: Bresu_1281, MetaCyc_GHJJ_1293_MONOMER, Bresu_1283, MetaCyc_GHJJ_1295_MONOMER, Bresu_2137, MetaCyc_GHJJ_2168_MONOMER, Bresu_1911, MetaCyc_GHJJ_1937_MONOMER, Bresu_1282, MetaCyc_GHJJ_1294_MONOMER, Bresu_0442, Bresu_1291, MetaCyc_GHJJ_1303_MONOMER, MetaCyc_GHJJ_2014_MONOMER, MetaCyc_GHJJ_3387_MONOMER, Bresu_1569, MetaCyc_GHJJ_1585_MONOMER, Bresu_0282, MetaCyc_GHJJ_284_MONOMER, Bresu_2302, MetaCyc_GHJJ_2335_MONOMER, Bresu_0589, Bresu_1476, Bresu_2769, MetaCyc_GHJJ_2817_MONOMER, Bresu_0511, MetaCyc_GHJJ_445_MONOMER, Bresu_0170